AGORA2 Parabacteroides sp ASF519: Valine, leucine, and isoleucine metabolism
Organism: Parabacteroides sp ASF519
20 reactions and 13 genes.
Reactions are grouped by the subsystem they have in other AGORA2 strains.

1. (R)-2,3-Dihydroxy-3-methylpentanoate:NADP+ oxidoreductase, EC 1.1.1.86
   (R)-2,3-Dihydroxy-3-methylpentanoate + NADP+ <-> (R)-3-Hydroxy-3-methyl-2-oxopentanoate + H+ + NADPH  (cytoplasm)
   Genes: C825_RS16345

2. (S)-2-Aceto-2-hydroxybutanoate isomerase, EC 1.1.1.86, 5.4.99.3
   (S)-2-Aceto-2-hydroxybutanoate <-> (R)-3-Hydroxy-3-methyl-2-oxopentanoate  (cytoplasm)
   Genes: C825_RS16345

3. dihydroxy-acid dehydratase (2,3-dihydroxy-3-methylbutanoate), EC 4.2.1.9
   (R)-2,3-Dihydroxy-3-methylbutanoate -> 3-methyl-2-oxobutanoate + H2O  (cytoplasm)
   Genes: C825_RS16325 or C825_RS00510

4. 3-methyl-2-oxobutanoate synthase, EC 2.3.3.13, 4.1.3.12
   3-Carboxy-3-hydroxy-4-methylpentanoate + CoA + H+ <-> 3-methyl-2-oxobutanoate + Acetyl-CoA + H2O  (cytoplasm)
   Genes: C825_RS16380

5. Valine Transaminase, EC 2.6.1.42, 2.6.1.6
   2-Oxoglutarate + L-valine <-> 3-methyl-2-oxobutanoate + L-glutamate  (cytoplasm)
   Genes: C825_RS19770

6. Isoleucine Transaminase, EC 2.6.1.42
   2-Oxoglutarate + L-isoleucine <-> 3-methyl-2-oxopentanoate + L-glutamate  (cytoplasm)
   Genes: C825_RS19770

7. 2-oxoisovalerate dehydrogenase (acylating; 3-methyl-2-oxopentanoate), EC 1.2.1.25
   3-methyl-2-oxopentanoate + CoA + NAD+ -> 2-methylbutanoyl-CoA(4-) + CO2 + NADH  (cytoplasm)

8. Leucine Transaminase, EC 2.6.1.42, 2.6.1.6, 2.6.1.67
   2-Oxoglutarate + L-leucine <-> 4-methyl-2-oxopentanoate + L-glutamate  (cytoplasm)
   Genes: C825_RS19770

9. 2-oxoisovalerate dehydrogenase (acylating; 4-methyl-2-oxopentaoate), EC 1.2.1.25
   4-methyl-2-oxopentanoate + CoA + NAD+ <-> CO2 + Isovaleryl-CoA + NADH  (cytoplasm)

10. Dihydroxy-acid dehydratase (2,3-dihydroxy-3-methylpentanoate), EC 4.2.1.9
   (R)-2,3-Dihydroxy-3-methylpentanoate -> 3-methyl-2-oxopentanoate + H2O  (cytoplasm)
   Genes: C825_RS00510 or C825_RS16325

11. 3-isopropylmalate dehydrogenase (EC 1.1.1.85)
   3-Carboxy-2-hydroxy-4-methylpentanoate + NAD+ <-> 3-Carboxy-4-methyl-2-oxopentanoate + H+ + NADH  (cytoplasm)
   Genes: C825_RS16405

12. 3-isopropylmalate dehydratase, EC 4.2.1.33
   3-Carboxy-2-hydroxy-4-methylpentanoate <-> 2-Isopropylmaleate + H2O  (cytoplasm)
   Genes: C825_RS16390 or C825_RS16385 or (C825_RS16385 and C825_RS16390)

13. 2-isopropylmalate hydratase, EC 4.2.1.33
   2-Isopropylmaleate + H2O <-> 3-Carboxy-3-hydroxy-4-methylpentanoate  (cytoplasm)
   Genes: C825_RS16390 or C825_RS16385 or (C825_RS16385 and C825_RS16390)

14. ketol-acid reductoisomerase (2,3-dihydroxy-3-methylbutanoate), EC 1.1.1.86
   (R)-2,3-Dihydroxy-3-methylbutanoate + NADP+ <-> (S)-2-Acetolactate + H+ + NADPH  (cytoplasm)
   Genes: C825_RS16345

15. 2-Acetolactate pyruvate-lyase (carboxylating), EC 2.2.1.6
   (S)-2-Acetolactate + Thiamine diphosphate <-> Hydroxy ethyl Thiamin diphosphate + Pyruvate  (cytoplasm)
   Genes: C825_RS16335 and C825_RS16330

16. (S)-2-Aceto-2-hydroxybutanoate pyruvate-lyase (carboxylating), EC 2.2.1.6
   2-Oxobutanoate + Hydroxy ethyl Thiamin diphosphate <-> (S)-2-Aceto-2-hydroxybutanoate + Thiamine diphosphate  (cytoplasm)
   Genes: C825_RS16330 and C825_RS16335

17. pyruvatethiamin diphosphate acetaldehydetransferase, EC 2.2.1.6
   H+ + Pyruvate + Thiamine diphosphate -> CO2 + Hydroxy ethyl Thiamin diphosphate  (cytoplasm)
   Genes: C825_RS16335 and C825_RS16330

18. (S)-2-Acetolactate isomerase, EC 5.4.99.3, 1.1.1.86
   (S)-2-Acetolactate <-> 2-Oxo-3-hydroxyisovalerate  (cytoplasm)
   Genes: C825_RS16345

19. ketol-acid reductoisomerase (2,3-dihydroxy-3-methylbutanoate), EC 1.1.1.86
   (R)-2,3-Dihydroxy-3-methylbutanoate + NADP+ <-> 2-Oxo-3-hydroxyisovalerate + H+ + NADPH  (cytoplasm)
   Genes: C825_RS16345

20. Methylmalonyl Coenzyme A Decarboxylase, EC 4.1.1.9
   H+ + (S)-methylmalonyl-CoA(5-) -> CO2 + Propanoyl-CoA  (cytoplasm)
   Genes: C825_RS01985 or C825_RS23185 or C825_RS01970